Pathway: Biosynthesis of amino acids - Gibbsiella quercinecans
KEGG pathway gqu01230
Organism: Gibbsiella quercinecans (Prokaryotes > Bacteria > Enterobacteria > Gibbsiella)
Genes are placed on KEGG's reference pathway by orthology. The organism may not use every step.
Class: Pathway map

This map presents a modular architecture of the biosynthesis pathways of twenty amino acids, which may be viewed as consisting of the core part and its extensions. The core part is the KEGG module for conversion of three-carbon compounds from glyceraldehyde-3P to pyruvate, together with the pathways around serine and glycine. This KEGG module is the most conserved one in the KEGG MODULE database and is found in almost all the completely sequenced genomes. The extensions are the pathways containing the reaction modules RM001, RM033, RM032, and RM002 for biosynthesis of branched-chain amino acids (left) and basic amino acids (bottom), and the pathways for biosynthesis of histidine and aromatic amino acids (top right). It is interesting to note that the so-called essential amino acids that cannot be synthesized in human and other organisms generally appear in these extensions. Furthermore, the bottom extension of basic amino acids appears to be most divergent containing multiple pathways for lysine biosynthesis and multiple gene sets for arginine biosynthesis.

Valine/isoleucine biosynthesis, pyruvate => valine / 2-oxobutanoate => isoleucine (module M00019, complete in this genome):
1) Pyruvate => (S)-2-Acetolactate. (S)-2-Acetolactate + CO2 <=> 2 Pyruvate (R00226, EC 2.2.1.6). Catalysed by acetolactate synthase I/II/III large subunit: AWC35_03265, AWC35_08595, AWC35_08660, AWC35_12335, AWC35_18920; acetolactate synthase I/III small subunit: ilvH (AWC35_08590), AWC35_08665; acetolactate synthase II small subunit: ilvM (AWC35_12340).
2) (S)-2-Acetolactate <=> 3-Hydroxy-3-methyl-2-oxobutanoic acid (R05071, EC 1.1.1.86). Catalysed by ketol-acid reductoisomerase: AWC35_12370.
3) 3-Hydroxy-3-methyl-2-oxobutanoic acid => (R)-2,3-Dihydroxy-3-methylbutanoate. (R)-2,3-Dihydroxy-3-methylbutanoate + NADP+ <=> 3-Hydroxy-3-methyl-2-oxobutanoic acid + NADPH + H+ (R04440, EC 1.1.1.86). Catalysed by ketol-acid reductoisomerase: AWC35_12370.
  Alternative to steps 2-3: (S)-2-Acetolactate => (R)-2,3-Dihydroxy-3-methylbutanoate. (R)-2,3-Dihydroxy-3-methylbutanoate + NADP+ <=> (S)-2-Acetolactate + NADPH + H+ (R04439, EC 1.1.1.86). Catalysed by ketol-acid reductoisomerase: AWC35_12370.
4) (R)-2,3-Dihydroxy-3-methylbutanoate => 3-Methyl-2-oxobutanoic acid. (R)-2,3-Dihydroxy-3-methylbutanoate <=> 3-Methyl-2-oxobutanoic acid + H2O (R04441, EC 4.2.1.9). Catalysed by dihydroxy-acid dehydratase: AWC35_12350.
5) 3-Methyl-2-oxobutanoic acid <=> L-Valine. L-Valine + 2-Oxoglutarate <=> 3-Methyl-2-oxobutanoic acid + L-Glutamate (R01214, EC 2.6.1.42). Catalysed by branched-chain amino acid aminotransferase: AWC35_12345.
6) New starting compound: 2-Oxobutanoate => (S)-2-Aceto-2-hydroxybutanoate. Pyruvate + 2-Oxobutanoate <=> (S)-2-Aceto-2-hydroxybutanoate + CO2 (R08648, EC 2.2.1.6). Catalysed by acetolactate synthase I/II/III large subunit: AWC35_03265, AWC35_08595, AWC35_08660, AWC35_12335, AWC35_18920; acetolactate synthase I/III small subunit: ilvH, AWC35_08665; acetolactate synthase II small subunit: ilvM.
7) (S)-2-Aceto-2-hydroxybutanoate <=> (R)-3-Hydroxy-3-methyl-2-oxopentanoate (R05069, EC 1.1.1.86). Catalysed by ketol-acid reductoisomerase: AWC35_12370.
8) (R)-3-Hydroxy-3-methyl-2-oxopentanoate => (R)-2,3-Dihydroxy-3-methylpentanoate. (R)-2,3-Dihydroxy-3-methylpentanoate + NADP+ <=> (R)-3-Hydroxy-3-methyl-2-oxopentanoate + NADPH + H+ (R05068, EC 1.1.1.86). Catalysed by ketol-acid reductoisomerase: AWC35_12370.
9) (R)-2,3-Dihydroxy-3-methylpentanoate => (S)-3-Methyl-2-oxopentanoic acid. (R)-2,3-Dihydroxy-3-methylpentanoate <=> (S)-3-Methyl-2-oxopentanoic acid + H2O (R05070, EC 4.2.1.9). Catalysed by dihydroxy-acid dehydratase: AWC35_12350.
10) (S)-3-Methyl-2-oxopentanoic acid <=> L-Isoleucine. L-Isoleucine + 2-Oxoglutarate <=> (S)-3-Methyl-2-oxopentanoic acid + L-Glutamate (R02199, EC 2.6.1.42). Catalysed by branched-chain amino acid aminotransferase: AWC35_12345.

Lysine biosynthesis, succinyl-DAP pathway, aspartate => lysine (module M00016, complete in this genome):
1) L-Aspartate => 4-Phospho-L-aspartate. ATP + L-Aspartate <=> ADP + 4-Phospho-L-aspartate (R00480, EC 2.7.2.4). Catalysed by aspartate kinase: AWC35_13485; bifunctional aspartokinase / homoserine dehydrogenase 1: thrA (AWC35_08845); bifunctional aspartokinase / homoserine dehydrogenase 2: metL (AWC35_12190).
2) 4-Phospho-L-aspartate => L-Aspartate 4-semialdehyde. L-Aspartate 4-semialdehyde + Orthophosphate + NADP+ <=> 4-Phospho-L-aspartate + NADPH + H+ (R02291, EC 1.2.1.11). Catalysed by aspartate-semialdehyde dehydrogenase: AWC35_12575.
3) L-Aspartate 4-semialdehyde => (2S,4S)-4-Hydroxy-2,3,4,5-tetrahydrodipicolinate. L-Aspartate 4-semialdehyde + Pyruvate <=> (2S,4S)-4-Hydroxy-2,3,4,5-tetrahydrodipicolinate + H2O (R10147, EC 4.3.3.7). Catalysed by 4-hydroxy-tetrahydrodipicolinate synthase: AWC35_02160, AWC35_06860, AWC35_10460, AWC35_12480, AWC35_14010, AWC35_14545, AWC35_17250, AWC35_18545, AWC35_23320, AWC35_23895.
4) (2S,4S)-4-Hydroxy-2,3,4,5-tetrahydrodipicolinate => 2,3,4,5-Tetrahydrodipicolinate. 2,3,4,5-Tetrahydrodipicolinate + NAD+ + H2O <=> (2S,4S)-4-Hydroxy-2,3,4,5-tetrahydrodipicolinate + NADH + H+ (R04198, EC 1.17.1.8). Catalysed by 4-hydroxy-tetrahydrodipicolinate reductase: AWC35_08755. Alternatively: 2,3,4,5-Tetrahydrodipicolinate + NADP+ + H2O <=> (2S,4S)-4-Hydroxy-2,3,4,5-tetrahydrodipicolinate + NADPH + H+ (R04199, EC 1.17.1.8). Catalysed by 4-hydroxy-tetrahydrodipicolinate reductase: AWC35_08755.
5) 2,3,4,5-Tetrahydrodipicolinate => N-Succinyl-2-L-amino-6-oxoheptanedioate. Succinyl-CoA + 2,3,4,5-Tetrahydrodipicolinate + H2O <=> CoA + N-Succinyl-2-L-amino-6-oxoheptanedioate (R04365, EC 2.3.1.117). Catalysed by 2,3,4,5-tetrahydropyridine-2,6-dicarboxylate N-succinyltransferase: dapD (AWC35_16775).
6) N-Succinyl-2-L-amino-6-oxoheptanedioate => N-Succinyl-LL-2,6-diaminoheptanedioate. N-Succinyl-LL-2,6-diaminoheptanedioate + 2-Oxoglutarate <=> N-Succinyl-2-L-amino-6-oxoheptanedioate + L-Glutamate (R04475, EC 2.6.1.17). Catalysed by acetylornithine/N-succinyldiaminopimelate aminotransferase: argD (AWC35_12925).
7) N-Succinyl-LL-2,6-diaminoheptanedioate => LL-2,6-Diaminoheptanedioate. N-Succinyl-LL-2,6-diaminoheptanedioate + H2O <=> Succinate + LL-2,6-Diaminoheptanedioate (R02734, EC 3.5.1.18). Catalysed by succinyl-diaminopimelate desuccinylase: AWC35_03255, AWC35_17240, AWC35_18600, AWC35_23880.
8) LL-2,6-Diaminoheptanedioate <=> meso-2,6-Diaminoheptanedioate (R02735, EC 5.1.1.7). Catalysed by diaminopimelate epimerase: AWC35_04900, dapF (AWC35_10670).
9) meso-2,6-Diaminoheptanedioate => L-Lysine. meso-2,6-Diaminoheptanedioate <=> L-Lysine + CO2 (R00451, EC 4.1.1.20). Catalysed by diaminopimelate decarboxylase: AWC35_16515.

Methionine biosynthesis, aspartate => homoserine => methionine (module M00017, complete in this genome):
1) L-Aspartate => 4-Phospho-L-aspartate. Reaction R00480 (AWC35_13485, thrA, metL), as in step 1 of module M00016.
2) 4-Phospho-L-aspartate => L-Aspartate 4-semialdehyde. Reaction R02291 (AWC35_12575), as in step 2 of module M00016.
3) L-Aspartate 4-semialdehyde => L-Homoserine. L-Homoserine + NAD+ <=> L-Aspartate 4-semialdehyde + NADH + H+ (R01773, EC 1.1.1.3). Catalysed by bifunctional aspartokinase / homoserine dehydrogenase 1: thrA; bifunctional aspartokinase / homoserine dehydrogenase 2: metL. Alternatively: L-Homoserine + NADP+ <=> L-Aspartate 4-semialdehyde + NADPH + H+ (R01775, EC 1.1.1.3). Catalysed by bifunctional aspartokinase / homoserine dehydrogenase 1: thrA; bifunctional aspartokinase / homoserine dehydrogenase 2: metL.
4) L-Homoserine => O-Succinyl-L-homoserine. Succinyl-CoA + L-Homoserine <=> CoA + O-Succinyl-L-homoserine (R01777, EC 2.3.1.46). Catalysed by homoserine O-succinyltransferase/O-acetyltransferase: AWC35_13395.
5) O-Succinyl-L-homoserine => L-Cystathionine. O-Succinyl-L-homoserine + L-Cysteine <=> L-Cystathionine + Succinate (R03260, EC 2.5.1.48). Catalysed by cystathionine gamma-synthase: AWC35_12185.
6) From the product of step 3: L-Homoserine => O-Phospho-L-homoserine. ATP + L-Homoserine <=> ADP + O-Phospho-L-homoserine (R01771, EC 2.7.1.39). Catalysed by homoserine kinase: AWC35_08840.
7) O-Phospho-L-homoserine => L-Cystathionine. Reaction R13363. No gene is listed for this step.
8) L-Cystathionine => L-Homocysteine. L-Cystathionine + H2O <=> L-Homocysteine + Ammonia + Pyruvate (R01286, EC 4.4.1.13). Catalysed by cysteine-S-conjugate beta-lyase: AWC35_15405; cysteine-S-conjugate beta-lyase: AWC35_00505.
9) L-Homocysteine => L-Methionine. 5-Methyltetrahydrofolate + L-Homocysteine <=> Tetrahydrofolate + L-Methionine (R00946, EC 2.1.1.13). Catalysed by 5-methyltetrahydrofolate--homocysteine methyltransferase: metH (AWC35_13440). Alternatively: 5-Methyltetrahydropteroyltri-L-glutamate + L-Homocysteine <=> Tetrahydropteroyltri-L-glutamate + L-Methionine (R04405, EC 2.1.1.14). Catalysed by 5-methyltetrahydropteroyltriglutamate--homocysteine methyltransferase: AWC35_10370.

Histidine biosynthesis, PRPP => histidine (module M00026, complete in this genome):
1) 5-Phospho-alpha-D-ribose 1-diphosphate => 1-(5-Phospho-D-ribosyl)-ATP. 1-(5-Phospho-D-ribosyl)-ATP + Diphosphate <=> ATP + 5-Phospho-alpha-D-ribose 1-diphosphate (R01071, EC 2.4.2.17). Catalysed by ATP phosphoribosyltransferase: hisG (AWC35_04010).
2) 1-(5-Phospho-D-ribosyl)-ATP => Phosphoribosyl-AMP. 1-(5-Phospho-D-ribosyl)-ATP + H2O <=> Phosphoribosyl-AMP + Diphosphate (R04035, EC 3.6.1.31). Catalysed by phosphoribosyl-AMP cyclohydrolase / phosphoribosyl-ATP pyrophosphohydrolase: AWC35_04045.
3) Phosphoribosyl-AMP => 5-(5-Phospho-D-ribosylaminoformimino)-1-(5-phosphoribosyl)-imidazole-4-carboxamide. Phosphoribosyl-AMP + H2O <=> 5-(5-Phospho-D-ribosylaminoformimino)-1-(5-phosphoribosyl)-imidazole-4-carboxamide (R04037, EC 3.5.4.19). Catalysed by phosphoribosyl-AMP cyclohydrolase / phosphoribosyl-ATP pyrophosphohydrolase: AWC35_04045.
4) 5-(5-Phospho-D-ribosylaminoformimino)-1-(5-phosphoribosyl)-imidazole-4-carboxamide <=> N-(5'-Phospho-D-1'-ribulosylformimino)-5-amino-1-(5''-phospho-D-ribosyl)-4-imidazolecarboxamide (R04640, EC 5.3.1.16). Catalysed by phosphoribosylformimino-5-aminoimidazole carboxamide ribotide isomerase: AWC35_04035.
5) N-(5'-Phospho-D-1'-ribulosylformimino)-5-amino-1-(5''-phospho-D-ribosyl)-4-imidazolecarboxamide => D-erythro-1-(Imidazol-4-yl)glycerol 3-phosphate. N-(5'-Phospho-D-1'-ribulosylformimino)-5-amino-1-(5''-phospho-D-ribosyl)-4-imidazolecarboxamide + L-Glutamine <=> D-erythro-1-(Imidazol-4-yl)glycerol 3-phosphate + 1-(5'-Phosphoribosyl)-5-amino-4-imidazolecarboxamide + L-Glutamate (R04558, EC 4.3.2.10). Catalysed by imidazole glycerol-phosphate synthase subunit HisF: AWC35_04040; imidazole glycerol-phosphate synthase subunit HisH: hisH (AWC35_04030).
6) D-erythro-1-(Imidazol-4-yl)glycerol 3-phosphate => 3-(Imidazol-4-yl)-2-oxopropyl phosphate. D-erythro-1-(Imidazol-4-yl)glycerol 3-phosphate <=> 3-(Imidazol-4-yl)-2-oxopropyl phosphate + H2O (R03457, EC 4.2.1.19). Catalysed by imidazoleglycerol-phosphate dehydratase / histidinol-phosphatase: AWC35_04025.
7) 3-(Imidazol-4-yl)-2-oxopropyl phosphate => L-Histidinol phosphate. L-Histidinol phosphate + 2-Oxoglutarate <=> 3-(Imidazol-4-yl)-2-oxopropyl phosphate + L-Glutamate (R03243, EC 2.6.1.9). Catalysed by histidinol-phosphate aminotransferase: AWC35_04020, AWC35_22650, AWC35_24010.
8) L-Histidinol phosphate => L-Histidinol. L-Histidinol phosphate + H2O <=> L-Histidinol + Orthophosphate (R03013, EC 3.1.3.15). Catalysed by imidazoleglycerol-phosphate dehydratase / histidinol-phosphatase: AWC35_04025.
9) L-Histidinol => L-Histidinal. L-Histidinol + NAD+ <=> L-Histidinal + NADH + H+ (R03012, EC 1.1.1.23). Catalysed by histidinol dehydrogenase: hisD (AWC35_04015), AWC35_22690.
10) L-Histidinal => L-Histidine. L-Histidinal + H2O + NAD+ <=> L-Histidine + NADH + H+ (R01163, EC 1.1.1.23). Catalysed by histidinol dehydrogenase: hisD, AWC35_22690.

Shikimate pathway, phosphoenolpyruvate + erythrose-4P => chorismate (module M00022, complete in this genome):
1) Phosphoenolpyruvate + D-Erythrose 4-phosphate => 2-Dehydro-3-deoxy-D-arabino-heptonate 7-phosphate. Phosphoenolpyruvate + D-Erythrose 4-phosphate + H2O <=> 2-Dehydro-3-deoxy-D-arabino-heptonate 7-phosphate + Orthophosphate (R01826, EC 2.5.1.54). Catalysed by 3-deoxy-7-phosphoheptulonate synthase: AWC35_05280, AWC35_08040, AWC35_23035.
2) 2-Dehydro-3-deoxy-D-arabino-heptonate 7-phosphate => 3-Dehydroquinate. 2-Dehydro-3-deoxy-D-arabino-heptonate 7-phosphate <=> 3-Dehydroquinate + Orthophosphate (R03083, EC 4.2.3.4). Catalysed by 3-dehydroquinate synthase: aroB (AWC35_12840).
3) 3-Dehydroquinate => 3-Dehydroshikimate. 3-Dehydroquinate <=> 3-Dehydroshikimate + H2O (R03084, EC 4.2.1.10). Catalysed by 3-dehydroquinate dehydratase II: AWC35_01965, AWC35_13905.
4) 3-Dehydroshikimate => Shikimate. Shikimate + NADP+ <=> 3-Dehydroshikimate + NADPH + H+ (R02413, EC 1.1.1.25). Catalysed by shikimate dehydrogenase: AWC35_13320.
5) Shikimate => Shikimate 3-phosphate. ATP + Shikimate <=> ADP + Shikimate 3-phosphate (R02412, EC 2.7.1.71). Catalysed by shikimate kinase: AWC35_06635, aroK (AWC35_12835).
6) Shikimate 3-phosphate => 5-O-(1-Carboxyvinyl)-3-phosphoshikimate. Phosphoenolpyruvate + Shikimate 3-phosphate <=> Orthophosphate + 5-O-(1-Carboxyvinyl)-3-phosphoshikimate (R03460, EC 2.5.1.19). Catalysed by 3-phosphoshikimate 1-carboxyvinyltransferase: AWC35_20175.
7) 5-O-(1-Carboxyvinyl)-3-phosphoshikimate => Chorismate. 5-O-(1-Carboxyvinyl)-3-phosphoshikimate <=> Chorismate + Orthophosphate (R01714, EC 4.2.3.5). Catalysed by chorismate synthase: AWC35_19485.

Tryptophan biosynthesis, chorismate => tryptophan (module M00023, complete in this genome):
1) Chorismate => Anthranilate. Chorismate + Ammonia <=> Anthranilate + Pyruvate + H2O (R00985, EC 4.1.3.27). Catalysed by anthranilate synthase component I: AWC35_24440; anthranilate synthase component II: AWC35_24445. Alternatively: Chorismate + L-Glutamine <=> Anthranilate + Pyruvate + L-Glutamate (R00986, EC 4.1.3.27). Catalysed by anthranilate synthase component I: AWC35_24440; anthranilate synthase component II: AWC35_24445.
2) Anthranilate => N-(5-Phospho-D-ribosyl)anthranilate. N-(5-Phospho-D-ribosyl)anthranilate + Diphosphate <=> Anthranilate + 5-Phospho-alpha-D-ribose 1-diphosphate (R01073, EC 2.4.2.18). Catalysed by anthranilate phosphoribosyltransferase: AWC35_24450.
3) N-(5-Phospho-D-ribosyl)anthranilate <=> 1-(2-Carboxyphenylamino)-1-deoxy-D-ribulose 5-phosphate (R03509, EC 5.3.1.24). Catalysed by indole-3-glycerol phosphate synthase / phosphoribosylanthranilate isomerase: AWC35_24455.
4) 1-(2-Carboxyphenylamino)-1-deoxy-D-ribulose 5-phosphate => Indoleglycerol phosphate. 1-(2-Carboxyphenylamino)-1-deoxy-D-ribulose 5-phosphate <=> Indoleglycerol phosphate + CO2 + H2O (R03508, EC 4.1.1.48). Catalysed by indole-3-glycerol phosphate synthase / phosphoribosylanthranilate isomerase: AWC35_24455.
5) Indoleglycerol phosphate => L-Tryptophan. L-Serine + Indoleglycerol phosphate <=> L-Tryptophan + D-Glyceraldehyde 3-phosphate + H2O (R02722, EC 4.2.1.20). Catalysed by tryptophan synthase alpha chain: AWC35_24465; tryptophan synthase beta chain: AWC35_24460.

Glycolysis, core module involving three-carbon compounds (module M00002, complete in this genome):
1) Glycerone phosphate <=> D-Glyceraldehyde 3-phosphate. D-Glyceraldehyde 3-phosphate <=> Glycerone phosphate (R01015, EC 5.3.1.1). Catalysed by triosephosphate isomerase (TIM): AWC35_12100.
2) D-Glyceraldehyde 3-phosphate <=> 3-Phospho-D-glyceroyl phosphate. D-Glyceraldehyde 3-phosphate + Orthophosphate + NAD+ <=> 3-Phospho-D-glyceroyl phosphate + NADH + H+ (R01061, EC 1.2.1.12). Catalysed by glyceraldehyde 3-phosphate dehydrogenase (phosphorylating): AWC35_00150.
3) 3-Phospho-D-glyceroyl phosphate <=> 3-Phospho-D-glycerate. ATP + 3-Phospho-D-glycerate <=> ADP + 3-Phospho-D-glyceroyl phosphate (R01512, EC 2.7.2.3). Catalysed by phosphoglycerate kinase: AWC35_16125.
4) 3-Phospho-D-glycerate <=> 2-Phospho-D-glycerate. 2-Phospho-D-glycerate <=> 3-Phospho-D-glycerate (R01518, EC 5.4.2.11, 5.4.2.12). Catalysed by 2,3-bisphosphoglycerate-dependent phosphoglycerate mutase: gpmA (AWC35_05275); 2,3-bisphosphoglycerate-independent phosphoglycerate mutase: AWC35_12030; 2,3-bisphosphoglycerate-dependent phosphoglycerate mutase: AWC35_08875.
5) 2-Phospho-D-glycerate <=> Phosphoenolpyruvate. 2-Phospho-D-glycerate <=> Phosphoenolpyruvate + H2O (R00658, EC 4.2.1.11). Catalysed by enolase 1/2/3: eno (AWC35_08360).
6) Phosphoenolpyruvate => Pyruvate. ATP + Pyruvate <=> ADP + Phosphoenolpyruvate (R00200, EC 2.7.1.40). Catalysed by pyruvate kinase: AWC35_00415, AWC35_23115.

Ornithine biosynthesis, glutamate => ornithine (module M00028, complete in this genome):
1) L-Glutamate => N-Acetyl-L-glutamate. Acetyl-CoA + L-Glutamate <=> CoA + N-Acetyl-L-glutamate (R00259, EC 2.3.1.1). Catalysed by amino-acid N-acetyltransferase: AWC35_16640.
2) N-Acetyl-L-glutamate => N-Acetyl-L-glutamate 5-phosphate. ATP + N-Acetyl-L-glutamate <=> ADP + N-Acetyl-L-glutamate 5-phosphate (R02649, EC 2.7.2.8). Catalysed by acetylglutamate kinase: AWC35_12225.
3) N-Acetyl-L-glutamate 5-phosphate => N-Acetyl-L-glutamate 5-semialdehyde. N-Acetyl-L-glutamate 5-semialdehyde + Orthophosphate + NADP+ <=> N-Acetyl-L-glutamate 5-phosphate + NADPH + H+ (R03443, EC 1.2.1.38). Catalysed by N-acetyl-gamma-glutamyl-phosphate reductase: AWC35_12220.
4) N-Acetyl-L-glutamate 5-semialdehyde => N-Acetylornithine. N-Acetylornithine + 2-Oxoglutarate <=> N-Acetyl-L-glutamate 5-semialdehyde + L-Glutamate (R02283, EC 2.6.1.11). Catalysed by acetylornithine/N-succinyldiaminopimelate aminotransferase: argD.
5) N-Acetylornithine => L-Ornithine. N-Acetylornithine + H2O <=> Acetate + L-Ornithine (R00669, EC 3.5.1.16). Catalysed by acetylornithine deacetylase: AWC35_11005, AWC35_12215.

Pentose phosphate pathway, non-oxidative phase, fructose-6P => ribose-5P (module M00007, complete in this genome):
1) D-Fructose 6-phosphate + D-Glyceraldehyde 3-phosphate <=> D-Erythrose 4-phosphate + D-Xylulose 5-phosphate (R01067, EC 2.2.1.1). Catalysed by transketolase: AWC35_02100, AWC35_02105, AWC35_16100, AWC35_18660, AWC35_18705, AWC35_19685, AWC35_19690.
2) D-Erythrose 4-phosphate + D-Fructose 6-phosphate <=> Sedoheptulose 7-phosphate + D-Glyceraldehyde 3-phosphate. Sedoheptulose 7-phosphate + D-Glyceraldehyde 3-phosphate <=> D-Erythrose 4-phosphate + D-Fructose 6-phosphate (R08575, EC 2.2.1.2). Catalysed by transaldolase: AWC35_08825, AWC35_12625, AWC35_18665, AWC35_18710.
3) Sedoheptulose 7-phosphate + D-Glyceraldehyde 3-phosphate <=> D-Ribose 5-phosphate + D-Xylulose 5-phosphate (R01641, EC 2.2.1.1). Catalysed by transketolase: AWC35_02100, AWC35_02105, AWC35_16100, AWC35_18660, AWC35_18705, AWC35_19685, AWC35_19690.
4) D-Xylulose 5-phosphate <=> D-Ribulose 5-phosphate. D-Ribulose 5-phosphate <=> D-Xylulose 5-phosphate (R01529, EC 5.1.3.1). Catalysed by ribulose-phosphate 3-epimerase: AWC35_12855.
5) D-Ribulose 5-phosphate <=> D-Ribose 5-phosphate. D-Ribose 5-phosphate <=> D-Ribulose 5-phosphate (R01056, EC 5.3.1.6). Catalysed by ribose 5-phosphate isomerase A: AWC35_16160; ribose 5-phosphate isomerase B: AWC35_06880, AWC35_18670.

Serine biosynthesis, glycerate-3P => serine (module M00020, complete in this genome):
1) 3-Phospho-D-glycerate <=> 3-Phosphonooxypyruvate. 3-Phospho-D-glycerate + NAD+ <=> 3-Phosphonooxypyruvate + NADH + H+ (R01513, EC 1.1.1.95). Catalysed by D-3-phosphoglycerate dehydrogenase / 2-oxoglutarate reductase: AWC35_02405, AWC35_06945, AWC35_14015, AWC35_14445, AWC35_16165, AWC35_21145.
2) 3-Phosphonooxypyruvate <=> O-Phospho-L-serine. O-Phospho-L-serine + 2-Oxoglutarate <=> 3-Phosphonooxypyruvate + L-Glutamate (R04173, EC 2.6.1.52). Catalysed by phosphoserine aminotransferase: AWC35_16425, AWC35_20170.
3) O-Phospho-L-serine => L-Serine. O-Phospho-L-serine + H2O <=> L-Serine + Orthophosphate (R00582, EC 3.1.3.3). Catalysed by phosphoserine phosphatase: serB (AWC35_08940).

Phenylalanine biosynthesis, chorismate => phenylpyruvate => phenylalanine (module M00024, complete in this genome):
1) Chorismate <=> Prephenate (R01715, EC 5.4.99.5). Catalysed by chorismate mutase / prephenate dehydratase: pheA (AWC35_08030); chorismate mutase / prephenate dehydrogenase: tyrA (AWC35_08035).
2) Prephenate => Phenylpyruvate. Prephenate <=> Phenylpyruvate + H2O + CO2 (R01373, EC 4.2.1.51, 4.2.1.91). Catalysed by cyclohexadienyl dehydratase: AWC35_13670; chorismate mutase / prephenate dehydratase: pheA.
3) Phenylpyruvate => L-Phenylalanine. L-Phenylalanine + 2-Oxoglutarate <=> Phenylpyruvate + L-Glutamate (R00694, EC 2.6.1.1, 2.6.1.57, 2.6.1.9). Catalysed by aspartate aminotransferase: AWC35_17885, AWC35_23695, AWC35_23905; aspartate aminotransferase: AWC35_20290; histidinol-phosphate aminotransferase: AWC35_04020, AWC35_22650, AWC35_24010; aromatic-amino-acid transaminase: AWC35_13685.

Tyrosine biosynthesis, chorismate => HPP => tyrosine (module M00025, complete in this genome):
1) Chorismate => Prephenate. Reaction R01715 (pheA, tyrA), as in step 1 of module M00024.
2) Prephenate => 3-(4-Hydroxyphenyl)pyruvate. Prephenate + NAD+ <=> 3-(4-Hydroxyphenyl)pyruvate + CO2 + NADH + H+ (R01728, EC 1.3.1.12). Catalysed by chorismate mutase / prephenate dehydrogenase: tyrA.
3) 3-(4-Hydroxyphenyl)pyruvate => L-Tyrosine. L-Tyrosine + 2-Oxoglutarate <=> 3-(4-Hydroxyphenyl)pyruvate + L-Glutamate (R00734, EC 2.6.1.1, 2.6.1.57, 2.6.1.9). Catalysed by aspartate aminotransferase: AWC35_17885, AWC35_23695, AWC35_23905; aspartate aminotransferase: AWC35_20290; histidinol-phosphate aminotransferase: AWC35_04020, AWC35_22650, AWC35_24010; aromatic-amino-acid transaminase: AWC35_13685.

Citrate cycle, first carbon oxidation, oxaloacetate => 2-oxoglutarate (module M00010, complete in this genome):
1) Oxaloacetate + Acetyl-CoA => Citrate. Citrate + CoA <=> Acetyl-CoA + H2O + Oxaloacetate (R00351, EC 2.3.3.1). Catalysed by citrate synthase: gltA (AWC35_05450).
2) Citrate => Isocitrate. Citrate <=> cis-Aconitate + H2O (R01325, EC 4.2.1.3). Catalysed by aconitate hydratase: AWC35_24385; aconitate hydratase 2 / 2-methylisocitrate dehydratase: AWC35_15880. Then: Isocitrate <=> cis-Aconitate + H2O (R01900, EC 4.2.1.3). Catalysed by aconitate hydratase: AWC35_24385; aconitate hydratase 2 / 2-methylisocitrate dehydratase: AWC35_15880. Alternatively: Citrate <=> Isocitrate (R01324, EC 4.2.1.3). Catalysed by aconitate hydratase: AWC35_24385; aconitate hydratase 2 / 2-methylisocitrate dehydratase: AWC35_15880.
3) Isocitrate => 2-Oxoglutarate. Isocitrate + NADP+ <=> Oxalosuccinate + NADPH + H+ (R01899, EC 1.1.1.42). Catalysed by isocitrate dehydrogenase: AWC35_00830. Then: Oxalosuccinate <=> 2-Oxoglutarate + CO2 (R00268, EC 1.1.1.42). Catalysed by isocitrate dehydrogenase: AWC35_00830. Alternatively: Isocitrate + NADP+ <=> 2-Oxoglutarate + CO2 + NADPH + H+ (R00267, EC 1.1.1.42). Catalysed by isocitrate dehydrogenase: AWC35_00830.

Proline biosynthesis, glutamate => proline (module M00015, complete in this genome):
1) L-Glutamate => L-Glutamyl 5-phosphate. ATP + L-Glutamate <=> ADP + L-Glutamyl 5-phosphate (R00239, EC 2.7.2.11). Catalysed by glutamate 5-kinase: AWC35_15700.
2) L-Glutamyl 5-phosphate => L-Glutamate 5-semialdehyde. L-Glutamate 5-semialdehyde + Orthophosphate + NADP+ <=> L-Glutamyl 5-phosphate + NADPH + H+ (R03313, EC 1.2.1.41). Catalysed by glutamate-5-semialdehyde dehydrogenase: AWC35_15705.
3) L-Glutamate 5-semialdehyde => (S)-1-Pyrroline-5-carboxylate. L-Glutamate 5-semialdehyde <=> (S)-1-Pyrroline-5-carboxylate + H2O (R03314). Non-enzymatic.
4) (S)-1-Pyrroline-5-carboxylate => L-Proline. L-Proline + NADP+ <=> (S)-1-Pyrroline-5-carboxylate + NADPH + H+ (R01251, EC 1.5.1.2). Catalysed by pyrroline-5-carboxylate reductase: AWC35_13720, AWC35_15800.

Arginine biosynthesis, ornithine => arginine (module M00844, complete in this genome):
1) Carbamoyl phosphate + L-Ornithine => L-Citrulline. Carbamoyl phosphate + L-Ornithine <=> Orthophosphate + L-Citrulline (R01398, EC 2.1.3.3). Catalysed by ornithine carbamoyltransferase: AWC35_14075.
2) L-Citrulline + L-Aspartate => N-(L-Arginino)succinate. ATP + L-Citrulline + L-Aspartate <=> AMP + Diphosphate + N-(L-Arginino)succinate (R01954, EC 6.3.4.5). Catalysed by argininosuccinate synthase: AWC35_12230.
3) N-(L-Arginino)succinate => L-Arginine + Fumarate. N-(L-Arginino)succinate <=> Fumarate + L-Arginine (R01086, EC 4.3.2.1). Catalysed by argininosuccinate lyase: AWC35_07035, AWC35_12235.

Cysteine biosynthesis, serine => cysteine (module M00021, complete in this genome):
1) L-Serine => O-Acetyl-L-serine. L-Serine + Acetyl-CoA <=> O-Acetyl-L-serine + CoA (R00586, EC 2.3.1.30). Catalysed by serine O-acetyltransferase: AWC35_07100, cysE (AWC35_12055).
2) O-Acetyl-L-serine + Hydrogen sulfide => L-Cysteine. O-Acetyl-L-serine + Hydrogen sulfide <=> L-Cysteine + Acetate (R00897, EC 2.5.1.47). Catalysed by cysteine synthase: AWC35_06335, AWC35_18875.

Isoleucine biosynthesis, pyruvate => 2-oxobutanoate (module M00535, partly present):
1) Pyruvate => (R)-2-Methylmalate. Reaction R07399. No gene is listed for this step.
2) (R)-2-Methylmalate => 2-Methylmaleate. (R)-2-Methylmalate <=> 2-Methylmaleate + H2O (R03896, EC 4.2.1.35). Catalysed by 3-isopropylmalate/(R)-2-methylmalate dehydratase large subunit: AWC35_08620; 3-isopropylmalate/(R)-2-methylmalate dehydratase small subunit: leuD (AWC35_08625).
3) 2-Methylmaleate => D-erythro-3-Methylmalate. 2-Methylmaleate + H2O <=> D-erythro-3-Methylmalate (R03898, EC 4.2.1.35). Catalysed by 3-isopropylmalate/(R)-2-methylmalate dehydratase large subunit: AWC35_08620; 3-isopropylmalate/(R)-2-methylmalate dehydratase small subunit: leuD.
4) D-erythro-3-Methylmalate => 2-Oxobutanoate. 2-Oxobutanoate + CO2 + NADH + H+ <=> D-erythro-3-Methylmalate + NAD+ (R00994, EC 1.1.1.85). Catalysed by 3-isopropylmalate dehydrogenase: AWC35_08615.

Cysteine biosynthesis, methionine => cysteine (module M00609, partly present):
1) L-Methionine => S-Adenosyl-L-methionine. Orthophosphate + Diphosphate + S-Adenosyl-L-methionine <=> ATP + L-Methionine + H2O (R00177, EC 2.5.1.6). Catalysed by S-adenosylmethionine synthetase: AWC35_16080, AWC35_20680.
2) S-Adenosyl-L-methionine => S-Adenosyl-L-homocysteine. Reaction R10404. No gene is listed for this step.
3) S-Adenosyl-L-homocysteine => S-Ribosyl-L-homocysteine. S-Adenosyl-L-homocysteine + H2O <=> S-Ribosyl-L-homocysteine + Adenine (R00194, EC 3.2.2.9). Catalysed by adenosylhomocysteine nucleosidase: AWC35_08400.
4) S-Ribosyl-L-homocysteine => L-Homocysteine. S-Ribosyl-L-homocysteine <=> (S)-4,5-Dihydroxypentane-2,3-dione + L-Homocysteine (R01291, EC 4.4.1.21). Catalysed by S-ribosylhomocysteine lyase: AWC35_08100.
5) L-Homocysteine => L-Cystathionine. Reaction R10305. No gene is listed for this step.
6) L-Cystathionine => L-Cysteine. Reaction R01001. No gene is listed for this step.

Formaldehyde assimilation, ribulose monophosphate pathway (module M00345, partly present):
1) D-Ribulose 5-phosphate + Formaldehyde <=> D-arabino-Hex-3-ulose 6-phosphate. Reaction R05338. No gene is listed for this step.
2) D-arabino-Hex-3-ulose 6-phosphate <=> D-Fructose 6-phosphate. Reaction R05339. No gene is listed for this step.
3) D-Fructose 6-phosphate <=> D-Fructose 1,6-bisphosphate. ATP + D-Fructose 6-phosphate <=> ADP + D-Fructose 1,6-bisphosphate (R00756, EC 2.7.1.11). Catalysed by 6-phosphofructokinase 1: AWC35_09530, AWC35_12090.
4) D-Fructose 1,6-bisphosphate <=> D-Glyceraldehyde 3-phosphate. D-Fructose 1,6-bisphosphate <=> Glycerone phosphate + D-Glyceraldehyde 3-phosphate (R01068, EC 4.1.2.13). Catalysed by fructose-bisphosphate aldolase, class II: AWC35_01840, AWC35_14490, AWC35_14495, AWC35_14635, AWC35_16130; fructose-bisphosphate aldolase, class I: AWC35_18325.

Further reactions:
  N-Acetyl-L-citrulline => L-Citrulline. N-Acetyl-L-citrulline + H2O <=> Acetate + L-Citrulline (R09107, EC 3.5.1.16). Catalysed by acetylornithine deacetylase: AWC35_11005, AWC35_12215.
  L-Threonine => 2-Oxobutanoate. L-Threonine <=> 2-Oxobutanoate + Ammonia (R00996, EC 4.3.1.19). Catalysed by threonine dehydratase: AWC35_11330, AWC35_12355.
  L-Arginine => L-Ornithine + Urea. L-Arginine + H2O <=> L-Ornithine + Urea (R00551, EC 3.5.3.1). Catalysed by arginase: AWC35_11375, AWC35_24195.
  O-Phospho-L-homoserine => L-Threonine. O-Phospho-L-homoserine + H2O <=> L-Threonine + Orthophosphate (R01466, EC 4.2.3.1). Catalysed by threonine synthase: AWC35_08835.
  Prephenate => L-Arogenate. Oxaloacetate + L-Arogenate <=> L-Aspartate + Prephenate (R01731, EC 2.6.1.57). Catalysed by aromatic-amino-acid transaminase: AWC35_13685.
  L-Arogenate => L-Phenylalanine. L-Arogenate <=> L-Phenylalanine + H2O + CO2 (R00691, EC 4.2.1.51, 4.2.1.91). Catalysed by cyclohexadienyl dehydratase: AWC35_13670; chorismate mutase / prephenate dehydratase: pheA.
  D-Ribose 5-phosphate => 5-Phospho-alpha-D-ribose 1-diphosphate. ATP + D-Ribose 5-phosphate <=> AMP + 5-Phospho-alpha-D-ribose 1-diphosphate (R01049, EC 2.7.6.1). Catalysed by ribose-phosphate pyrophosphokinase: AWC35_00675, AWC35_13035.
  3-Methyl-2-oxobutanoic acid => alpha-Isopropylmalate. alpha-Isopropylmalate + CoA <=> Acetyl-CoA + 3-Methyl-2-oxobutanoic acid + H2O (R01213, EC 2.3.3.13). Catalysed by 2-isopropylmalate synthase: AWC35_08610.
  alpha-Isopropylmalate => (2R,3S)-3-Isopropylmalate. (2R,3S)-3-Isopropylmalate <=> alpha-Isopropylmalate (R10170, EC 4.2.1.33). Catalysed by 3-isopropylmalate/(R)-2-methylmalate dehydratase large subunit: AWC35_08620; 3-isopropylmalate/(R)-2-methylmalate dehydratase small subunit: leuD.
  (2R,3S)-3-Isopropylmalate => 4-Methyl-2-oxopentanoate. (2R,3S)-3-Isopropylmalate + NAD+ <=> 4-Methyl-2-oxopentanoate + CO2 + NADH + H+ (R10052, EC 1.1.1.85). Catalysed by 3-isopropylmalate dehydrogenase: AWC35_08615.
  L-Aspartate <=> Oxaloacetate. L-Aspartate + 2-Oxoglutarate <=> Oxaloacetate + L-Glutamate (R00355, EC 2.6.1.1). Catalysed by aspartate aminotransferase: AWC35_17885, AWC35_23695, AWC35_23905; aspartate aminotransferase: AWC35_20290.
  L-Aspartate => L-Asparagine. ATP + L-Aspartate + L-Glutamine + H2O <=> AMP + Diphosphate + L-Asparagine + L-Glutamate (R00578, EC 6.3.5.4). Catalysed by asparagine synthase (glutamine-hydrolysing): asnB (AWC35_05580).
  L-Glutamate => L-Glutamine. ATP + L-Glutamate + Ammonia <=> ADP + Orthophosphate + L-Glutamine (R00253, EC 6.3.1.2). Catalysed by glutamine synthetase: glnA (AWC35_11660), AWC35_21105.
  L-Glutamine => L-Glutamate. 2 L-Glutamate + NADP+ <=> L-Glutamine + 2-Oxoglutarate + NADPH + H+ (R00114, EC 1.4.1.13). Catalysed by glutamate synthase (NADPH) large chain: gltB (AWC35_14855), AWC35_15590; glutamate synthase (NADPH) small chain: AWC35_14850.
  Glycine <=> L-Serine. 5,10-Methylenetetrahydrofolate + Glycine + H2O <=> Tetrahydrofolate + L-Serine (R00945, EC 2.1.2.1). Catalysed by glycine hydroxymethyltransferase: glyA (AWC35_03385), AWC35_17580.
  L-Serine => Pyruvate. L-Serine <=> Pyruvate + Ammonia (R00220, EC 4.3.1.17, 4.3.1.19). Catalysed by L-serine dehydratase: AWC35_22415; threonine dehydratase: AWC35_11330, AWC35_12355.
  2-Oxoglutarate <=> L-Glutamate. L-Alanine + 2-Oxoglutarate <=> Pyruvate + L-Glutamate (R00258, EC 2.6.1.2). Catalysed by alanine-synthesizing transaminase: AWC35_19735.
  (S)-1-Pyrroline-5-carboxylate => L-Proline. L-Proline + NAD+ <=> (S)-1-Pyrroline-5-carboxylate + NADH + H+ (R01248, EC 1.5.1.2). Catalysed by pyrroline-5-carboxylate reductase: AWC35_13720, AWC35_15800.
  O-Phospho-L-serine => L-Cysteine. O-Phospho-L-serine + Hydrogen sulfide <=> L-Cysteine + Orthophosphate (R07274, EC 2.5.1.47). Catalysed by cysteine synthase: AWC35_06335, AWC35_18875.
  O-Acetyl-L-serine => S-Sulfo-L-cysteine. O-Acetyl-L-serine + Thiosulfate <=> S-Sulfo-L-cysteine + Acetate (R03132, EC 2.5.1.144). Catalysed by S-sulfo-L-cysteine synthase (O-acetyl-L-serine-dependent): AWC35_07105, cysM (AWC35_18835).
  L-Histidinol => L-Histidine. L-Histidinol + 2 NAD+ + H2O <=> L-Histidine + 2 NADH + 2 H+ (R01158, EC 1.1.1.23). Catalysed by histidinol dehydrogenase: hisD, AWC35_22690.
  L-Leucine <=> 4-Methyl-2-oxopentanoate. L-Leucine + 2-Oxoglutarate <=> 4-Methyl-2-oxopentanoate + L-Glutamate (R01090, EC 2.6.1.42). Catalysed by branched-chain amino acid aminotransferase: AWC35_12345.

Modules complete in this genome:
  Valine/isoleucine biosynthesis, pyruvate => valine / 2-oxobutanoate => isoleucine (M00019)
  Serine biosynthesis, glycerate-3P => serine (M00020)
  Cysteine biosynthesis, serine => cysteine (M00021)
  Shikimate pathway, phosphoenolpyruvate + erythrose-4P => chorismate (M00022)
  Tryptophan biosynthesis, chorismate => tryptophan (M00023)
  Phenylalanine biosynthesis, chorismate => phenylpyruvate => phenylalanine (M00024)
  Tyrosine biosynthesis, chorismate => HPP => tyrosine (M00025)
  Histidine biosynthesis, PRPP => histidine (M00026)
  Ornithine biosynthesis, glutamate => ornithine (M00028)
  Citrate cycle, first carbon oxidation, oxaloacetate => 2-oxoglutarate (M00010)
  Glycolysis, core module involving three-carbon compounds (M00002)
  PRPP biosynthesis, ribose-5P => PRPP (M00005)
  Pentose phosphate pathway, non-oxidative phase, fructose-6P => ribose-5P (M00007)
  Proline biosynthesis, glutamate => proline (M00015)
  Lysine biosynthesis, succinyl-DAP pathway, aspartate => lysine (M00016)
  Methionine biosynthesis, aspartate => homoserine => methionine (M00017)
  Threonine biosynthesis, aspartate => homoserine => threonine (M00018)
  Isoleucine biosynthesis, threonine => 2-oxobutanoate => isoleucine (M00570)
  Leucine biosynthesis, 2-oxoisovalerate => 2-oxoisocaproate (M00432)
  Arginine biosynthesis, ornithine => arginine (M00844)
